Cardiolipin Biosynthesis CL(18:0/20:1(11Z)/20:1(13Z)/22:1(13Z)) (SMP0081503, PW082519)

Organism: Arabidopsis thaliana
Category: Metabolite Pathway / Metabolic

Summary
Cardiolipin (CL) is an important component of the inner mitochondrial membrane, and it is essential for the optimal function of numerous enzymes that are involved in mitochondrial energy metabolism (Wikipedia). Cardiolipin biosynthesis occurs mainly in the mitochondria. All membrane-localized enzymes are coloured dark green in the image. First, dihydroxyacetone phosphate (or glycerone phosphate) from glycolysis is used by the chloroplastic enzyme glycerol-3-phosphate dehydrogenase [NAD(+)] to synthesize sn-glycerol 3-phosphate. Second, the mitochondrial enzyme glycerol-3-phosphate acyltransferase esterifies an acyl-group to the sn-1 position of sn-glycerol 3-phosphate to form 1-acyl-sn-glycerol 3-phosphate (lysophosphatidic acid or LPA). Third, the enzyme 1-acyl-sn-glycerol-3-phosphate acyltransferase converts LPA into phosphatidic acid (PA or 1,2-diacyl-sn-glycerol 3-phosphate) by esterifying an acyl-group to the sn-2 position of the glycerol backbone. PA is then transferred to the inner mitochondrial membrane to continue cardiolipin synthesis. Fourth, magnesium-dependent phosphatidate cytidylyltransferase catalyzes the conversion of PA into CDP-diacylglycerol. Fifth, CDP-diacylglycerol--glycerol-3-phosphate 3-phosphatidyltransferase synthesizes phosphatidylglycerophosphate (PGP). Sixth, phosphatidylglycerophosphatase and protein-tyrosine phosphatase dephosphorylates PGP to form phosphatidylglycerol (PG). Last, cardiolipin synthase catalyzes the synthesis of cardiolipin by transferring a phosphatidyl group from a second CDP-diacylglycerol to PG. It requires a divalent metal cation cofactor.

Proteins
Cardiolipin synthase (CMP-forming), mitochondrial (CLS, Q93YW7); Phosphatidate cytidylyltransferase 1 (CDS1, O04928); 1-acyl-sn-glycerol-3-phosphate acyltransferase 3 (LPAT3, Q9SYC8); Putative dual specificity protein phosphatase DSP8 (AT2G35680, Q9ZQP1); glycerol-3-phosphate acyltransferase 1 (GPAT1, Q9SHJ5); CDP-diacylglycerol--glycerol-3-phosphate 3-phosphatidyltransferase 1, chloroplastic (PGP1, O80952); Glycerol-3-phosphate dehydrogenase [NAD(+)] 1, chloroplastic (DHAPRD, Q9SCX9)

Metabolites
CDP-DG(18:0/20:1(11Z)); CDP-DG(20:1(13Z)/22:1(13Z)); CL(18:0/20:1(11Z)/20:1(13Z)/22:1(13Z)); Coenzyme A; Cytidine monophosphate; Cytidine triphosphate; Dihydroxyacetone phosphate; Glycerol 3-phosphate; Gondoyl-CoA; Hydrogen Ion; LPA(18:0/0:0); NAD; NADH; PA(18:0/20:1(11Z)); PG(18:0/20:1(11Z)); PGP(18:0/20:1(11Z)); Phosphate; Pyrophosphate; Stearoyl-CoA; Water

Reactions and transport
1. NADH + Dihydroxyacetone phosphate + Hydrogen Ion => NAD + Glycerol 3-phosphate; enzyme: Glycerol-3-phosphate dehydrogenase [NAD(+)], chloroplastic (DHAPRD)
2. Stearoyl-CoA + Glycerol 3-phosphate => Coenzyme A + LPA(18:0/0:0); enzyme: glycerol-3-phosphate acyltransferase 1 (GPAT1)
3. LPA(18:0/0:0) + Gondoyl-CoA => Coenzyme A + PA(18:0/20:1(11Z)); enzyme: 1-acyl-sn-glycerol-3-phosphate acyltransferase 3 (LPAT3)
4. Transport: PA(18:0/20:1(11Z)) [Mitochondrial Outer Membrane] => PA(18:0/20:1(11Z)) [Mitochondrial Inner Membrane]
5. Cytidine triphosphate + PA(18:0/20:1(11Z)) => CDP-DG(18:0/20:1(11Z)) + Pyrophosphate; enzyme: Phosphatidate cytidylyltransferase 1 (CDS1); EC 2.7.7.41
6. CDP-DG(18:0/20:1(11Z)) + Glycerol 3-phosphate => Cytidine monophosphate + PGP(18:0/20:1(11Z)); enzyme: CDP-diacylglycerol--glycerol-3-phosphate 3-phosphatidyltransferase 1, chloroplastic (PGP1); EC 2.7.8.5
7. Water + PGP(18:0/20:1(11Z)) => PG(18:0/20:1(11Z)) + Phosphate; enzyme: Putative dual specificity protein phosphatase DSP8 (AT2G35680)
8. PG(18:0/20:1(11Z)) + CDP-DG(20:1(13Z)/22:1(13Z)) => Cytidine monophosphate + CL(18:0/20:1(11Z)/20:1(13Z)/22:1(13Z)); enzyme: Cardiolipin synthase (CMP-forming), mitochondrial (CLS)

Linked pathways
Glycolysis via Dihydroxyacetone phosphate

References
PMID 22409430, PMID 22303259, PMID 9628582, PMID 27862469, PMID 14593172, PMID 12897259, PMID 11130712, PMID 14993207, PMID 9085581, PMID 12068104, PMID 10617197